Transport in an organism or community that the file does not name
Subsystem of W295_S160.asm1 (Gibbons-Lab/2023_cdiff_venturelli), a genome-scale metabolic model of an organism or community that the file does not name. It holds 121 reactions and 166 genes.
The model file names no subsystems; reactions are grouped by the subsystem or pathway that their identifiers have in BiGG, VMH, KEGG or MetaCyc, so a group may be only a fragment of its pathway.

1. 2  hydroxymethyl phenol transport inout via proton symport (2HXMPt6)
   2 Hydroxymethyl phenol [extracellular space] + H+ [extracellular space] <-> 2 Hydroxymethyl phenol [cytosol] + H+ [cytosol]

2. N-Acetyl-D-glucosamine transport via PEP:Pyr PTS (ACGApts)
   N-Acetyl-D-glucosamine [extracellular space] + Phosphoenolpyruvate [cytosol] -> N-Acetyl-D-glucosamine 6-phosphate [cytosol] + Pyruvate [cytosol]
   Genes: W295_S160_k141_103_81

3. Dipeptide transport via ABC system ala-gln (ALAGLNtr)
   Ala-Gln [extracellular space] + ATP [cytosol] + H2O [cytosol] -> ADP [cytosol] + Ala-Gln [cytosol] + H+ [cytosol] + Phosphate [cytosol]
   Genes: W295_S160_k141_120_191

4. Dipeptide transport via ABC system ala-gly (ALAGLYtr)
   L-alanylglycine [extracellular space] + ATP [cytosol] + H2O [cytosol] -> ADP [cytosol] + L-alanylglycine [cytosol] + H+ [cytosol] + Phosphate [cytosol]
   Genes: W295_S160_k141_120_191

5. Dipeptide transport via ABC system ala-his (ALAHIStr)
   Ala-His [extracellular space] + ATP [cytosol] + H2O [cytosol] -> ADP [cytosol] + Ala-His [cytosol] + H+ [cytosol] + Phosphate [cytosol]
   Genes: W295_S160_k141_120_191

6. Dipeptide transport via ABC system ala-leu (ALALEUt)
   Ala-Leu [extracellular space] + ATP [cytosol] + H2O [cytosol] -> ADP [cytosol] + Ala-Leu [cytosol] + H+ [cytosol] + Phosphate [cytosol]
   Genes: W295_S160_k141_120_191

7. Dipeptide transport via ABC system ala-thr (ALATHRtr)
   Ala-L-Thr-L [extracellular space] + ATP [cytosol] + H2O [cytosol] -> ADP [cytosol] + Ala-L-Thr-L [cytosol] + H+ [cytosol] + Phosphate [cytosol]
   Genes: W295_S160_k141_120_191

8. L-alanine transport via ABC system (ALAabc)
   L-Alanine [extracellular space] + ATP [cytosol] + H2O [cytosol] -> ADP [cytosol] + L-Alanine [cytosol] + H+ [cytosol] + Phosphate [cytosol]
   Genes: W295_S160_k141_120_97 or W295_S160_k141_89_63 or W295_S160_k141_89_64 or W295_S160_k141_8_562 or W295_S160_k141_8_563

9. Arbutin transport via PEPPyr PTS (ARBTpts)
   Arbutin [extracellular space] + Phosphoenolpyruvate [cytosol] -> Arbutin 6-phosphate [cytosol] + Pyruvate [cytosol]
   Genes: W295_S160_k141_151_32 or W295_S160_k141_8_487

10. L-arabinose transport via ABC system (ARBabc), EC 3.6.3.17
   L-Arabinose [extracellular space] + ATP [cytosol] + H2O [cytosol] -> ADP [cytosol] + L-Arabinose [cytosol] + H+ [cytosol] + Phosphate [cytosol]
   Genes: W295_S160_k141_8_175

11. L-arabinose transport via proton symport (ARBt2r)
   L-Arabinose [extracellular space] + H+ [extracellular space] -> L-Arabinose [cytosol] + H+ [cytosol]
   Genes: W295_S160_k141_8_174

12. L-aspartate transport via ABC system (ASPabc), EC 3.6.3.21
   L-Aspartate [extracellular space] + ATP [cytosol] + H2O [cytosol] -> ADP [cytosol] + L-Aspartate [cytosol] + H+ [cytosol] + Phosphate [cytosol]
   Genes: W295_S160_k141_120_97 or W295_S160_k141_89_63 or W295_S160_k141_89_64 or W295_S160_k141_8_561 or W295_S160_k141_8_562 or W295_S160_k141_8_563

13. L aspartate reversible transport via proton symport (ASPt2r)
   L-Aspartate [extracellular space] + H+ [extracellular space] -> L-Aspartate [cytosol] + H+ [cytosol]
   Genes: W295_S160_k141_120_96

14. Choline transport via ABC system (CHLabc)
   ATP [cytosol] + Choline [extracellular space] + H2O [cytosol] -> ADP [cytosol] + Choline [cytosol] + H+ [cytosol] + Phosphate [cytosol]
   Genes: W295_S160_k141_125_4 or W295_S160_k141_8_444 or (W295_S160_k141_102_35 and W295_S160_k141_126_57 and W295_S160_k141_126_58)

15. Cytosine transport in via proton symport (CSNt2)
   Cytosine [extracellular space] + H+ [extracellular space] -> Cytosine [cytosol] + H+ [cytosol]
   Genes: W295_S160_k141_137_3 or W295_S160_k141_151_47

16. L-cysteine transport via ABC system (CYSabc), EC 3.6.3.21
   ATP [cytosol] + L-Cysteine [extracellular space] + H2O [cytosol] -> ADP [cytosol] + L-Cysteine [cytosol] + H+ [cytosol] + Phosphate [cytosol]
   Genes: W295_S160_k141_120_97 or W295_S160_k141_89_63 or W295_S160_k141_89_64 or W295_S160_k141_8_562 or W295_S160_k141_8_563 or (W295_S160_k141_120_99 and W295_S160_k141_8_468)

17. Copper transport via ABC system (Cuabc), EC 3.6.3.4
   ATP [cytosol] + Copper [extracellular space] + H2O [cytosol] -> ADP [cytosol] + Copper [cytosol] + H+ [cytosol] + Phosphate [cytosol]
   Genes: W295_S160_k141_120_33

18. Dodecanoate transport via proton symport (DDCAt2pp)
   Dodecanoate (n-C12:0) [periplasm] + H+ [periplasm] -> Dodecanoate (n-C12:0) [cytosol] + H+ [cytosol]

19. Diacetyl diffusion (DIACTt)
   Diacetyl [cytosol] <-> Diacetyl [extracellular space]

20. Dipeptide transport via ABC system  ala asp (DIPEPabc1)
   Ala L asp L [extracellular space] + ATP [cytosol] + H2O [cytosol] -> ADP [cytosol] + Ala L asp L [cytosol] + H+ [cytosol] + Phosphate [cytosol]
   Genes: W295_S160_k141_120_191 or (W295_S160_k141_8_47 and W295_S160_k141_8_49)

21. Dipeptide transport via ABC system  gly glu (DIPEPabc10)
   ATP [cytosol] + Gly glu L [extracellular space] + H2O [cytosol] -> ADP [cytosol] + Gly glu L [cytosol] + H+ [cytosol] + Phosphate [cytosol]
   Genes: W295_S160_k141_120_191 or (W295_S160_k141_8_47 and W295_S160_k141_8_49)

22. Dipeptide transport via ABC system  met ala (DIPEPabc12)
   ATP [cytosol] + H2O [cytosol] + Met L ala L C8H16N2O3S [extracellular space] -> ADP [cytosol] + H+ [cytosol] + Met L ala L C8H16N2O3S [cytosol] + Phosphate [cytosol]
   Genes: W295_S160_k141_120_191 or (W295_S160_k141_8_47 and W295_S160_k141_8_49)

23. Dipeptide transport via ABC system  gly asp (DIPEPabc13)
   ATP [cytosol] + Gly asp L [extracellular space] + H2O [cytosol] -> ADP [cytosol] + Gly asp L [cytosol] + H+ [cytosol] + Phosphate [cytosol]
   Genes: W295_S160_k141_120_191 or (W295_S160_k141_8_47 and W295_S160_k141_8_49)

24. Dipeptide transport via ABC system  gly pro L (DIPEPabc14)
   ATP [cytosol] + Gly pro L C7H12N2O3 [extracellular space] + H2O [cytosol] -> ADP [cytosol] + Gly pro L C7H12N2O3 [cytosol] + H+ [cytosol] + Phosphate [cytosol]
   Genes: W295_S160_k141_120_191 or (W295_S160_k141_8_47 and W295_S160_k141_8_49)

25. Dipeptide transport via ABC system  cgly (DIPEPabc15)
   ATP [cytosol] + Cys Gly [extracellular space] + H2O [cytosol] -> ADP [cytosol] + Cys Gly [cytosol] + H+ [cytosol] + Phosphate [cytosol]
   Genes: W295_S160_k141_120_191 or (W295_S160_k141_8_47 and W295_S160_k141_8_49)

26. Dipeptide transport via ABC system  ala glu (DIPEPabc3)
   Ala L glu L [extracellular space] + ATP [cytosol] + H2O [cytosol] -> ADP [cytosol] + Ala L glu L [cytosol] + H+ [cytosol] + Phosphate [cytosol]
   Genes: W295_S160_k141_120_191 or (W295_S160_k141_8_47 and W295_S160_k141_8_49)

27. Dipeptide transport via ABC system  gly asn (DIPEPabc8)
   ATP [cytosol] + Gly asn L [extracellular space] + H2O [cytosol] -> ADP [cytosol] + Gly asn L [cytosol] + H+ [cytosol] + Phosphate [cytosol]
   Genes: W295_S160_k141_120_191 or (W295_S160_k141_8_47 and W295_S160_k141_8_49)

28. Deoxyribose transport in via proton symporter (DRIBt2)
   Deoxyribose [extracellular space] + H+ [extracellular space] -> Deoxyribose [cytosol] + H+ [cytosol]

29. 5-Deoxy-D-ribose transport by diffusion (DRIBtex_1)
   5'-deoxyribose [cytosol] -> 5'-deoxyribose [extracellular space]

30. S-methyl-5-thio-D-ribose 1-phosphate transport via diffusion (DRU1Ptex)
   5-Methylthio-5-deoxy-D-ribulose 1-phosphate [cytosol] -> 5-Methylthio-5-deoxy-D-ribulose 1-phosphate [extracellular space]

31. Ethanolamine transport inout via proton symport (ETHAt6)
   Ethanolamine [extracellular space] + H+ [extracellular space] -> Ethanolamine [cytosol] + H+ [cytosol]

32. Iron (II) transport via ABC system (FE2abc)
   ATP [cytosol] + Fe2+ [extracellular space] + H2O [cytosol] -> ADP [cytosol] + Fe2+ [cytosol] + H+ [cytosol] + Phosphate [cytosol]
   Genes: W295_S160_k141_103_194 or W295_S160_k141_137_71 or W295_S160_k141_137_72 or W295_S160_k141_137_73 or W295_S160_k141_137_74

33. Iron (III) transport via ABC system (FE3abc), EC 3.6.3.30
   ATP [cytosol] + Iron (Fe3+) [extracellular space] + H2O [cytosol] -> ADP [cytosol] + Iron (Fe3+) [cytosol] + H+ [cytosol] + Phosphate [cytosol]
   Genes: W295_S160_k141_103_193 or W295_S160_k141_90_116

34. D-fructose transport via PEP:Pyr PTS (FRUpts)
   D-Fructose [extracellular space] + Phosphoenolpyruvate [cytosol] -> D-Fructose 1-phosphate [cytosol] + Pyruvate [cytosol]
   Genes: W295_S160_k141_103_62 or W295_S160_k141_103_64 or (W295_S160_k141_122_17 and W295_S160_k141_122_18) or (W295_S160_k141_26_76 and W295_S160_k141_26_77) or (W295_S160_k141_146_10 and W295_S160_k141_146_11 and W295_S160_k141_146_12) or (W295_S160_k141_102_107 and W295_S160_k141_102_108 and W295_S160_k141_102_109 and W295_S160_k141_102_110) or (W295_S160_k141_125_108 and W295_S160_k141_125_109 and W295_S160_k141_125_110 and W295_S160_k141_125_111) or (W295_S160_k141_26_78 and W295_S160_k141_26_79 and W295_S160_k141_26_80 and W295_S160_k141_26_81) or (W295_S160_k141_52_4 and W295_S160_k141_52_6 and W295_S160_k141_52_7 and W295_S160_k141_52_8)

35. Fumarate reversible transport via symport (FUMt2r)
   Fumarate [extracellular space] + H+ [extracellular space] -> Fumarate [cytosol] + H+ [cytosol]
   Genes: W295_S160_k141_120_96

36. Galactomannan transport via ABC system (GALMAN4abc)
   ATP [cytosol] + Galactomannan(n=4 repeat units mannose, alpha-1,4 man) [extracellular space] + H2O [cytosol] -> ADP [cytosol] + Galactomannan(n=4 repeat units mannose, alpha-1,4 man) [cytosol] + H+ [cytosol] + Phosphate [cytosol]
   Genes: W295_S160_k141_8_50 and W295_S160_k141_8_51

37. Galactomannan transport via ABC system (GALMAN6abc)
   ATP [cytosol] + Galactomannan(n=6 repeat units mannose, alpha-1,4 man) [extracellular space] + H2O [cytosol] -> ADP [cytosol] + Galactomannan(n=6 repeat units mannose, alpha-1,4 man) [cytosol] + H+ [cytosol] + Phosphate [cytosol]
   Genes: W295_S160_k141_8_50 and W295_S160_k141_8_51

38. Galactitol transport via PEP:Pyr PTS (GALTpts)
   Galactitol [extracellular space] + Phosphoenolpyruvate [cytosol] -> Galactitol 1-phosphate [cytosol] + Pyruvate [cytosol]
   Genes: (W295_S160_k141_120_208 and W295_S160_k141_120_210 and W295_S160_k141_52_13) or (W295_S160_k141_131_11 and W295_S160_k141_131_12 and W295_S160_k141_131_13) or (W295_S160_k141_8_405 and W295_S160_k141_8_406 and W295_S160_k141_8_407)

39. D-glucosamine transport via PEP:Pyr PTS (GAMpts)
   D-Glucosamine [extracellular space] + Phosphoenolpyruvate [cytosol] -> D-Glucosamine 6-phosphate [cytosol] + Pyruvate [cytosol]
   Genes: W295_S160_k141_103_100 or W295_S160_k141_125_85 or W295_S160_k141_8_629

40. Glucomannan transport via ABC system (GLCMAN4abc)
   ATP [cytosol] + Glucomannan (n=4 repeat units, glc beta-1,4 man) [extracellular space] + H2O [cytosol] -> ADP [cytosol] + Glucomannan (n=4 repeat units, glc beta-1,4 man) [cytosol] + H+ [cytosol] + Phosphate [cytosol]
   Genes: W295_S160_k141_8_50 and W295_S160_k141_8_51

41. Glucomannan transport via ABC system (GLCMAN6abc)
   ATP [cytosol] + Glucomannan (n=6 repeat units, glc beta-1,4 man) [extracellular space] + H2O [cytosol] -> ADP [cytosol] + Glucomannan (n=6 repeat units, glc beta-1,4 man) [cytosol] + H+ [cytosol] + Phosphate [cytosol]
   Genes: W295_S160_k141_8_50 and W295_S160_k141_8_51

42. D-gluconate transport via proton symport, reversible (GLCNt2r)
   D-Gluconate [extracellular space] + H+ [extracellular space] -> D-Gluconate [cytosol] + H+ [cytosol]
   Genes: W295_S160_k141_103_318 or W295_S160_k141_89_21

43. D-glucose transport via ABC system (GLCabc), EC 3.6.3.17
   ATP [cytosol] + D-Glucose [extracellular space] + H2O [cytosol] -> ADP [cytosol] + D-Glucose [cytosol] + H+ [cytosol] + Phosphate [cytosol]
   Genes: W295_S160_k141_8_175

44. D-glucose transport via PEP:Pyr PTS (GLCpts)
   D-Glucose [extracellular space] + Phosphoenolpyruvate [cytosol] -> D-Glucose 6-phosphate [cytosol] + Pyruvate [cytosol]
   Genes: W295_S160_k141_103_100 or W295_S160_k141_103_174 or W295_S160_k141_103_69 or W295_S160_k141_103_71 or W295_S160_k141_125_36 or W295_S160_k141_8_490

45. L-glutamine transport via ABC system (GLNabc), EC 3.6.3.21
   ATP [cytosol] + L-Glutamine [extracellular space] + H2O [cytosol] -> ADP [cytosol] + L-Glutamine [cytosol] + H+ [cytosol] + Phosphate [cytosol]
   Genes: W295_S160_k141_120_97 or W295_S160_k141_120_99 or W295_S160_k141_89_63 or W295_S160_k141_89_64 or W295_S160_k141_8_444 or W295_S160_k141_8_562 or W295_S160_k141_8_563

46. L-glutamate transport via ABC system (GLUabc), EC 3.6.3.21
   ATP [cytosol] + L-Glutamate [extracellular space] + H2O [cytosol] -> ADP [cytosol] + L-Glutamate [cytosol] + H+ [cytosol] + Phosphate [cytosol]
   Genes: W295_S160_k141_120_97 or W295_S160_k141_89_63 or W295_S160_k141_89_64 or W295_S160_k141_8_444 or W295_S160_k141_8_561 or W295_S160_k141_8_562 or W295_S160_k141_8_563

47. L glutamate transport via proton symport  reversible (GLUt2r)
   L-Glutamate [extracellular space] + H+ [extracellular space] -> L-Glutamate [cytosol] + H+ [cytosol]
   Genes: W295_S160_k141_120_96

48. Na+/glutamate symport (GLUt4)
   L-Glutamate [extracellular space] + Sodium [extracellular space] -> L-Glutamate [cytosol] + Sodium [cytosol]
   Genes: W295_S160_k141_120_96 or W295_S160_k141_89_32 or W295_S160_k141_8_182

49. Glycine betaine transport via ABC system (GLYBabc)
   ATP [cytosol] + Glycine betaine [extracellular space] + H2O [cytosol] -> ADP [cytosol] + Glycine betaine [cytosol] + H+ [cytosol] + Phosphate [cytosol]
   Genes: W295_S160_k141_102_93 or W295_S160_k141_6_1 or W295_S160_k141_8_444 or (W295_S160_k141_102_35 and W295_S160_k141_126_57 and W295_S160_k141_126_58)

50. Gly-Cys ABC transporters (GLYCYSabc)
   ATP [cytosol] + Gly-Cys [extracellular space] + H2O [cytosol] -> ADP [cytosol] + Gly-Cys [cytosol] + Phosphate [cytosol]
   Genes: W295_S160_k141_120_191

51. Dipeptide transport via ABC system gly-gln (GLYGLNtr)
   ATP [cytosol] + Gly-Gln [extracellular space] + H2O [cytosol] -> ADP [cytosol] + Gly-Gln [cytosol] + H+ [cytosol] + Phosphate [cytosol]
   Genes: W295_S160_k141_120_191

52. Tripeptide transport (GLYGLYGLNtr)
   ATP [cytosol] + Glycine-glycine-glutamine tripeptide [extracellular space] + H2O [cytosol] -> ADP [cytosol] + Glycine-glycine-glutamine tripeptide [cytosol] + H+ [cytosol] + Phosphate [cytosol]
   Genes: W295_S160_k141_120_191

53. Gly-Leu ABC transporters (GLYLEUtr)
   ATP [cytosol] + Gly-Leu [extracellular space] + H2O [cytosol] -> ADP [cytosol] + Gly-Leu [cytosol] + Phosphate [cytosol]
   Genes: W295_S160_k141_120_191

54. Dipeptide transport via ABC system gly-met (GLYMETtr)
   ATP [cytosol] + Gly-Met [extracellular space] + H2O [cytosol] -> ADP [cytosol] + Gly-Met [cytosol] + H+ [cytosol] + Phosphate [cytosol]
   Genes: W295_S160_k141_120_191

55. Gly-Phe ABC transporters (GLYPHEtr)
   ATP [cytosol] + Gly-Phe [extracellular space] + H2O [cytosol] -> ADP [cytosol] + Gly-Phe [cytosol] + Phosphate [cytosol]
   Genes: W295_S160_k141_120_191

56. Gly-Try ABC transporters (GLYTYRabc)
   ATP [cytosol] + Gly-Tyr [extracellular space] + H2O [cytosol] -> ADP [cytosol] + Gly-Tyr [cytosol] + Phosphate [cytosol]
   Genes: W295_S160_k141_120_191

57. Glycine transport via ABC system (GLYabcpp)
   ATP [cytosol] + Glycine [periplasm] + H2O [cytosol] -> ADP [cytosol] + Glycine [cytosol] + H+ [cytosol] + Phosphate [cytosol]
   Genes: W295_S160_k141_8_468

58. Glutathione transport (GTHRDt2_1)
   ATP [cytosol] + Reduced glutathione [extracellular space] + H2O [cytosol] -> ADP [cytosol] + Reduced glutathione [cytosol] + H+ [cytosol] + Phosphate [cytosol]
   Genes: W295_S160_k141_8_468 or W295_S160_k141_98_99 or (W295_S160_k141_8_48 and W295_S160_k141_98_99)

59. H2s transport (diffusion) (H2St1)
   Hydrogen sulfide [cytosol] <-> Hydrogen sulfide [extracellular space]
   Genes: none (spontaneous)

60. Hexadecanoate transport via proton symport (HDCAt2pp)
   H+ [periplasm] + Hexadecanoate (n-C16:0) [periplasm] -> H+ [cytosol] + Hexadecanoate (n-C16:0) [cytosol]

61. L-histidine transport via ABC system (HISabc), EC 3.6.3.21
   ATP [cytosol] + H2O [cytosol] + L-Histidine [extracellular space] -> ADP [cytosol] + H+ [cytosol] + L-Histidine [cytosol] + Phosphate [cytosol]
   Genes: W295_S160_k141_120_97 or W295_S160_k141_89_63 or W295_S160_k141_89_64 or W295_S160_k141_8_562 or W295_S160_k141_8_563

62. Hydroquinone transport inout via proton symport (HQNt6)
   H+ [extracellular space] + Hydroquinone [extracellular space] <-> H+ [cytosol] + Hydroquinone [cytosol]

63. L-isoleucine transport via ABC system (ILEabc)
   ATP [cytosol] + H2O [cytosol] + L-Isoleucine [extracellular space] -> ADP [cytosol] + H+ [cytosol] + L-Isoleucine [cytosol] + Phosphate [cytosol]
   Genes: W295_S160_k141_120_97 or W295_S160_k141_89_63 or W295_S160_k141_89_64 or W295_S160_k141_8_562 or W295_S160_k141_8_563

64. L isoleucine reversible transport via proton symport (ILEt2r)
   H+ [extracellular space] + L-Isoleucine [extracellular space] -> H+ [cytosol] + L-Isoleucine [cytosol]
   Genes: W295_S160_k141_52_209

65. Potassium ABC transporter (Kabc), EC 3.6.3.10, 3.6.3.12
   ATP [cytosol] + H2O [cytosol] + Potassium [extracellular space] -> ADP [cytosol] + H+ [cytosol] + Potassium [cytosol] + Phosphate [cytosol]
   Genes: W295_S160_k141_124_44 and W295_S160_k141_124_45 and W295_S160_k141_124_46

66. Potassium transport via uniport (facilitated diffusion) (Kt1)
   Potassium [extracellular space] <-> Potassium [cytosol]
   Genes: W295_S160_k141_120_65 or W295_S160_k141_8_507

67. L-leucine transport via ABC system (LEUabc)
   ATP [cytosol] + H2O [cytosol] + L-Leucine [extracellular space] -> ADP [cytosol] + H+ [cytosol] + L-Leucine [cytosol] + Phosphate [cytosol]
   Genes: W295_S160_k141_120_97 or W295_S160_k141_89_63 or W295_S160_k141_89_64 or W295_S160_k141_8_562 or W295_S160_k141_8_563

68. L-leucine transport in via sodium symport (LEUt4rpp)
   L-Leucine [periplasm] + Sodium [periplasm] <-> L-Leucine [cytosol] + Sodium [cytosol]
   Genes: W295_S160_k141_52_210

69. L leucine reversible transport via proton symport (LEUt2r)
   H+ [extracellular space] + L-Leucine [extracellular space] -> H+ [cytosol] + L-Leucine [cytosol]
   Genes: W295_S160_k141_52_209

70. Lipoate transport via proton symport (LIPOPBt)
   H+ [extracellular space] + Lipoate [extracellular space] -> H+ [cytosol] + Lipoate [cytosol]
   Genes: W295_S160_k141_137_67

71. Tripeptide transport (LYSGLUGLYtr)
   ATP [cytosol] + H2O [cytosol] + Lysine-glutamine-glycine tripeptide [extracellular space] -> ADP [cytosol] + H+ [cytosol] + Lysine-glutamine-glycine tripeptide [cytosol] + Phosphate [cytosol]
   Genes: W295_S160_k141_120_191

72. Maltohexaose transport via ABC system (MALTHXabc)
   ATP [cytosol] + H2O [cytosol] + Maltohexaose [extracellular space] -> ADP [cytosol] + H+ [cytosol] + Maltohexaose [cytosol] + Phosphate [cytosol]
   Genes: W295_S160_k141_8_268

73. Maltotriose transport via ABC system (MALTTRabc), EC 3.6.3
   ATP [cytosol] + H2O [cytosol] + Maltotriose [extracellular space] -> ADP [cytosol] + H+ [cytosol] + Maltotriose [cytosol] + Phosphate [cytosol]
   Genes: W295_S160_k141_8_268

74. Maltose transport via ABC system (MALTabc), EC 3.6.3.19
   ATP [cytosol] + H2O [cytosol] + Maltose [extracellular space] -> ADP [cytosol] + H+ [cytosol] + Maltose [cytosol] + Phosphate [cytosol]
   Genes: W295_S160_k141_8_175 or W295_S160_k141_8_268

75. Maltose transport via PEP:Pyr PTS (MALTpts)
   Maltose [extracellular space] + Phosphoenolpyruvate [cytosol] -> Maltose 6'-phosphate [cytosol] + Pyruvate [cytosol]
   Genes: W295_S160_k141_8_490

76. L malate reversible transport via proton symport (MALt2r)
   H+ [extracellular space] + L-Malate [extracellular space] -> H+ [cytosol] + L-Malate [cytosol]
   Genes: W295_S160_k141_120_96

77. D-mannose transport via PEP:Pyr PTS (MANpts)
   D-Mannose [extracellular space] + Phosphoenolpyruvate [cytosol] -> D-Mannose 6-phosphate [cytosol] + Pyruvate [cytosol]
   Genes: W295_S160_k141_103_64 or (W295_S160_k141_26_76 and W295_S160_k141_26_77) or (W295_S160_k141_103_176 and W295_S160_k141_103_177 and W295_S160_k141_103_178) or (W295_S160_k141_8_155 and W295_S160_k141_8_156 and W295_S160_k141_8_157) or (W295_S160_k141_102_107 and W295_S160_k141_102_108 and W295_S160_k141_102_109 and W295_S160_k141_102_110) or (W295_S160_k141_125_108 and W295_S160_k141_125_109 and W295_S160_k141_125_110 and W295_S160_k141_125_111) or (W295_S160_k141_26_78 and W295_S160_k141_26_79 and W295_S160_k141_26_80 and W295_S160_k141_26_81) or (W295_S160_k141_52_4 and W295_S160_k141_52_6 and W295_S160_k141_52_7 and W295_S160_k141_52_8)

78. D-methionine transport via ABC system (METDabc)
   ATP [cytosol] + H2O [cytosol] + D-Methionine [extracellular space] -> ADP [cytosol] + H+ [cytosol] + D-Methionine [cytosol] + Phosphate [cytosol]
   Genes: W295_S160_k141_125_94 or W295_S160_k141_8_444 or (W295_S160_k141_120_100 and W295_S160_k141_120_99) or (W295_S160_k141_137_68 and W295_S160_k141_98_10 and W295_S160_k141_98_11 and W295_S160_k141_98_9)

79. L methionine S oxide transport via ABC system (METSabc)
   ATP [cytosol] + H2O [cytosol] + L Methionine S oxide [extracellular space] -> ADP [cytosol] + H+ [cytosol] + L Methionine S oxide [cytosol] + Phosphate [cytosol]
   Genes: W295_S160_k141_8_444 or (W295_S160_k141_120_100 and W295_S160_k141_120_99)

80. L-methionine transport via ABC system (METabc)
   ATP [cytosol] + H2O [cytosol] + L-Methionine [extracellular space] -> ADP [cytosol] + H+ [cytosol] + L-Methionine [cytosol] + Phosphate [cytosol]
   Genes: W295_S160_k141_120_97 or W295_S160_k141_89_63 or W295_S160_k141_89_64 or W295_S160_k141_8_444 or W295_S160_k141_8_562 or W295_S160_k141_8_563 or (W295_S160_k141_120_100 and W295_S160_k141_120_99)

81. Magnesium transport in/out via permease (no H+) (MGt5)
   Magnesium [cytosol] <-> Magnesium [extracellular space]
   Genes: W295_S160_k141_102_101 or W295_S160_k141_103_299 or W295_S160_k141_120_43 or W295_S160_k141_126_56 or W295_S160_k141_89_119 or W295_S160_k141_8_290 or W295_S160_k141_90_107

82. Mannitol transport via PEP:Pyr PTS (MNLpts)
   D-Mannitol [extracellular space] + Phosphoenolpyruvate [cytosol] -> D-Mannitol 1-phosphate [cytosol] + Pyruvate [cytosol]
   Genes: W295_S160_k141_8_399 or (W295_S160_k141_8_398 and W295_S160_k141_8_400)

83. Manganese transport via ABC system (MNabc), EC 3.6.3.35
   ATP [cytosol] + H2O [cytosol] + Manganese [extracellular space] -> ADP [cytosol] + H+ [cytosol] + Manganese [cytosol] + Phosphate [cytosol]
   Genes: W295_S160_k141_102_13

84. Molybdate transport via ABC system (MOBDabc), EC 3.6.3.29
   ATP [cytosol] + H2O [cytosol] + Molybdate [extracellular space] -> ADP [cytosol] + H+ [cytosol] + Molybdate [cytosol] + Phosphate [cytosol]
   Genes: (W295_S160_k141_8_679 and W295_S160_k141_8_681) or (W295_S160_k141_8_680 and W295_S160_k141_8_682) or (W295_S160_k141_8_419 and W295_S160_k141_8_420 and W295_S160_k141_8_421)

85. Methanesulfonate transport via ABC system (MSO3abc)
   ATP [cytosol] + H2O [cytosol] + Methanesulfonate [extracellular space] -> ADP [cytosol] + H+ [cytosol] + Methanesulfonate [cytosol] + Phosphate [cytosol]
   Genes: W295_S160_k141_98_18

86. NADH: quinone oxidoreductas, NQR-type (NADHNQR)
   4 H+ [cytosol] + Sodium [cytosol] + NADH [cytosol] + Ubiquinone-8 [cytosol] -> 3 H+ [periplasm] + Sodium [periplasm] + NAD+ [cytosol] + Ubiquinol-8 [cytosol]
   Genes: W295_S160_k141_52_45

87. Octadecanoate transport via proton symport (OCDCAt2pp)
   H+ [periplasm] + Octadecanoate (n-C18:0) [periplasm] -> H+ [cytosol] + Octadecanoate (n-C18:0) [cytosol]

88. Octadecenoate transport via proton symport (OCDCEAt2pp)
   H+ [periplasm] + Octadecenoate (n-C18:1) [periplasm] -> H+ [cytosol] + Octadecenoate (n-C18:1) [cytosol]

89. OXAt_1
   Oxalate [extracellular space] <-> Oxalate [cytosol]

90. Phosphate transport via ABC system (PIabc), EC 3.6.3.27
   ATP [cytosol] + H2O [cytosol] + Phosphate [extracellular space] -> ADP [cytosol] + H+ [cytosol] + 2 Phosphate [cytosol]
   Genes: W295_S160_k141_102_88 or W295_S160_k141_102_89 or W295_S160_k141_102_90 or W295_S160_k141_102_99

91. Propanoyl phosphate transport (transport mechanism unknown - evidence from biolog data) (PPAP_Et)
   Propanoyl phosphate [extracellular space] <-> Propanoyl phosphate [cytosol]

92. Tripeptide Opp3 transport (PROHISGLUtr)
   ATP [cytosol] + H2O [cytosol] + Proline-histidine-glutamine tripeptide [extracellular space] -> ADP [cytosol] + H+ [cytosol] + Phosphate [cytosol] + Proline-histidine-glutamine tripeptide [cytosol]
   Genes: W295_S160_k141_8_668 and W295_S160_k141_8_669

93. L-proline transport via ABC system (PROabc)
   ATP [cytosol] + H2O [cytosol] + L-Proline [extracellular space] -> ADP [cytosol] + H+ [cytosol] + Phosphate [cytosol] + L-Proline [cytosol]
   Genes: W295_S160_k141_102_36 or W295_S160_k141_102_93 or W295_S160_k141_120_97 or W295_S160_k141_6_1 or W295_S160_k141_89_63 or W295_S160_k141_89_64 or W295_S160_k141_8_562 or W295_S160_k141_8_563

94. Putrescine transport via ABC system (PTRCabc), EC 3.6.3.31
   ATP [cytosol] + H2O [cytosol] + Putrescine [extracellular space] -> ADP [cytosol] + H+ [cytosol] + Phosphate [cytosol] + Putrescine [cytosol]
   Genes: W295_S160_k141_6_1 or W295_S160_k141_8_444 or W295_S160_k141_8_468 or W295_S160_k141_8_685 or (W295_S160_k141_126_10 and W295_S160_k141_126_11 and W295_S160_k141_126_8 and W295_S160_k141_126_9)

95. Riboflavin transport in via proton symport (RIBFLVt2)
   H+ [extracellular space] + Riboflavin C17H20N4O6 [extracellular space] -> H+ [cytosol] + Riboflavin C17H20N4O6 [cytosol]
   Genes: W295_S160_k141_38_37

96. D-ribose transport via ABC system (RIBabc), EC 3.6.3.17
   ATP [cytosol] + H2O [cytosol] + D-Ribose [extracellular space] -> ADP [cytosol] + H+ [cytosol] + Phosphate [cytosol] + D-Ribose [cytosol]
   Genes: W295_S160_k141_8_175 or (W295_S160_k141_124_49 and W295_S160_k141_124_50 and W295_S160_k141_124_51) or (W295_S160_k141_26_93 and W295_S160_k141_26_94 and W295_S160_k141_26_95)

97. L-Rhamnose transport (transport mechanism unknown - evidence from biolog data) (RMN_Et)
   L-Rhamnose [extracellular space] <-> L-Rhamnose [cytosol]

98. L-rhamnose transport (ATP-dependent) (RMNabc)
   ATP [cytosol] + H2O [cytosol] + L-Rhamnose [extracellular space] -> ADP [cytosol] + H+ [cytosol] + Phosphate [cytosol] + L-Rhamnose [cytosol]
   Genes: W295_S160_k141_8_50 and W295_S160_k141_8_51

99. Salicin transport via PEP:Pyr PTS (SALCpts)
   Phosphoenolpyruvate [cytosol] + Salicin [extracellular space] -> Pyruvate [cytosol] + Salicin 6-phosphate [cytosol]
   Genes: W295_S160_k141_151_32 or W295_S160_k141_8_487

100. Tripeptide transport (SERGLUGLNtr)
   ATP [cytosol] + H2O [cytosol] + Serine-glutamine-glycine tripeptide [extracellular space] -> ADP [cytosol] + H+ [cytosol] + Phosphate [cytosol] + Serine-glutamine-glycine tripeptide [cytosol]
   Genes: W295_S160_k141_120_191 or (W295_S160_k141_8_668 and W295_S160_k141_8_669)

101. Siderophore Mediated Iron Acquisition: Staphyloferrin B transport via ABC (SMIA2abc)
   ATP [cytosol] + H2O [cytosol] + Iron bound extracellular staphyloferrin A [extracellular space] -> ADP [cytosol] + Fe2+ [cytosol] + H+ [cytosol] + Phosphate [cytosol] + Staphyloferrin A [cytosol]
   Genes: W295_S160_k141_103_194

102. Siderophore Mediated Iron Acquisition: Staphyloferrin A export (SMIA1Eabc)
   ATP [cytosol] + H2O [cytosol] + Staphyloferrin A [cytosol] -> ADP [cytosol] + H+ [cytosol] + Phosphate [cytosol] + Staphyloferrin A [extracellular space]
   Genes: W295_S160_k141_103_194

103. Spermidine transport via ABC system (SPMDabc), EC 3.6.3.31
   ATP [cytosol] + H2O [cytosol] + Spermidine [extracellular space] -> ADP [cytosol] + H+ [cytosol] + Phosphate [cytosol] + Spermidine [cytosol]
   Genes: W295_S160_k141_126_11 or W295_S160_k141_126_9 or W295_S160_k141_6_1 or W295_S160_k141_8_444

104. Sucrose transport via PEP:Pyr PTS (SUCpts)
   Phosphoenolpyruvate [cytosol] + Sucrose [extracellular space] -> Pyruvate [cytosol] + Sucrose 6-phosphate [cytosol]
   Genes: W295_S160_k141_125_85

105. Sulfate transport via ABC system (SULabc), EC 3.6.3.25
   ATP [cytosol] + H2O [cytosol] + Sulfate [extracellular space] -> ADP [cytosol] + H+ [cytosol] + Phosphate [cytosol] + Sulfate [cytosol]
   Genes: W295_S160_k141_122_38 or W295_S160_k141_139_33

106. Sulfur diffusion (St)
   Sulfur [extracellular space] <-> Sulfur [cytosol]
   Genes: none (spontaneous)

107. Trehalose transport via PEP:Pyr PTS (TREpts), EC 2.7.1.69
   Phosphoenolpyruvate [cytosol] + Trehalose [extracellular space] -> Pyruvate [cytosol] + Alpha,alpha'-Trehalose 6-phosphate [cytosol]
   Genes: W295_S160_k141_103_109

108. L tryptophan reversible transport via proton symport (TRPt2r)
   H+ [extracellular space] + L-Tryptophan [extracellular space] -> H+ [cytosol] + L-Tryptophan [cytosol]
   Genes: W295_S160_k141_89_245

109. Tetradecanoate transport via proton symport (TTDCAt2pp)
   H+ [periplasm] + Tetradecanoate (n-C14:0) [periplasm] -> H+ [cytosol] + Tetradecanoate (n-C14:0) [cytosol]

110. Trithionate transport (TTONtex)
   Trithionate [extracellular space] -> Trithionate [periplasm]

111. Uracil transport in via proton symport (URAt2)
   H+ [extracellular space] + Uracil [extracellular space] -> H+ [cytosol] + Uracil [cytosol]
   Genes: W295_S160_k141_103_4 or W295_S160_k141_8_128

112. L-valine transport via ABC system (VALabc)
   ATP [cytosol] + H2O [cytosol] + L-Valine [extracellular space] -> ADP [cytosol] + H+ [cytosol] + Phosphate [cytosol] + L-Valine [cytosol]
   Genes: W295_S160_k141_120_97 or W295_S160_k141_89_63 or W295_S160_k141_89_64 or W295_S160_k141_8_562 or W295_S160_k141_8_563

113. L valine reversible transport via proton symport (VALt2r)
   H+ [extracellular space] + L-Valine [extracellular space] -> H+ [cytosol] + L-Valine [cytosol]
   Genes: W295_S160_k141_52_209

114. Xanthine transport in via proton symport (XANt2)
   H+ [extracellular space] + Xanthine [extracellular space] -> H+ [cytosol] + Xanthine [cytosol]
   Genes: W295_S160_k141_120_7 or W295_S160_k141_120_8 or W295_S160_k141_89_324

115. D-xylose transport via ABC system (XYLabc)
   ATP [cytosol] + H2O [cytosol] + D-Xylose [extracellular space] -> ADP [cytosol] + H+ [cytosol] + Phosphate [cytosol] + D-Xylose [cytosol]
   Genes: W295_S160_k141_8_50 and W295_S160_k141_8_51

116. D-xylose transport in via proton symport (XYLt2)
   H+ [extracellular space] + D-Xylose [extracellular space] -> H+ [cytosol] + D-Xylose [cytosol]
   Genes: W295_S160_k141_8_174

117. Zinc transport via ABC system (ZNabc), EC 3.6.3.5
   ATP [cytosol] + H2O [cytosol] + Zinc [extracellular space] -> ADP [cytosol] + H+ [cytosol] + Phosphate [cytosol] + Zinc [cytosol]
   Genes: W295_S160_k141_102_41 or W295_S160_k141_26_106 or W295_S160_k141_8_665

118. Acetoin transport via ABC system (ACTNabc)
   R Acetoin [extracellular space] + ATP [cytosol] + H2O [cytosol] -> R Acetoin [cytosol] + ADP [cytosol] + H+ [cytosol] + Phosphate [cytosol]
   Genes: W295_S160_k141_89_200 or (W295_S160_k141_124_17 and W295_S160_k141_34_30)

119. Acetoin efflux  via ABC system (ACTNabc1)
   R Acetoin [cytosol] + ATP [cytosol] + H2O [cytosol] -> R Acetoin [extracellular space] + ADP [cytosol] + H+ [cytosol] + Phosphate [cytosol]
   Genes: W295_S160_k141_124_17 and W295_S160_k141_34_30

120. Cobalt (Co+2) transport via diffusion (extracellular to cytoplasm) (COBALTt5)
   Co2+ [cytosol] <-> Co2+ [extracellular space]
   Genes: W295_S160_k141_103_299 or W295_S160_k141_120_43 or W295_S160_k141_126_56 or W295_S160_k141_89_119 or W295_S160_k141_90_107

121. Cobalt transport via ABC system (COabc)
   ATP [cytosol] + Co2+ [extracellular space] + H2O [cytosol] -> ADP [cytosol] + Co2+ [cytosol] + H+ [cytosol] + Phosphate [cytosol]
   Genes: W295_S160_k141_8_665 or (W295_S160_k141_125_10 and W295_S160_k141_125_11 and W295_S160_k141_125_12 and W295_S160_k141_125_13) or (W295_S160_k141_125_10 and W295_S160_k141_125_11 and W295_S160_k141_142_5 and W295_S160_k141_142_6 and W295_S160_k141_142_7)

Genes: W295_S160_k141_103_81, W295_S160_k141_89_200, W295_S160_k141_124_17, W295_S160_k141_34_30, W295_S160_k141_120_191, W295_S160_k141_120_97, W295_S160_k141_89_63, W295_S160_k141_89_64, W295_S160_k141_8_562, W295_S160_k141_8_563, W295_S160_k141_151_32, W295_S160_k141_8_487, W295_S160_k141_8_175, W295_S160_k141_8_174, W295_S160_k141_8_561, W295_S160_k141_120_96, W295_S160_k141_125_4, W295_S160_k141_8_444, W295_S160_k141_102_35, W295_S160_k141_126_57, W295_S160_k141_126_58, W295_S160_k141_103_299, W295_S160_k141_120_43, W295_S160_k141_126_56, W295_S160_k141_89_119, W295_S160_k141_90_107, W295_S160_k141_8_665, W295_S160_k141_125_10, W295_S160_k141_125_11, W295_S160_k141_125_12, W295_S160_k141_125_13, W295_S160_k141_142_5, W295_S160_k141_142_6, W295_S160_k141_142_7, W295_S160_k141_137_3, W295_S160_k141_151_47, W295_S160_k141_120_99, W295_S160_k141_8_468, W295_S160_k141_120_33, W295_S160_k141_8_47, W295_S160_k141_8_49, W295_S160_k141_103_194, W295_S160_k141_137_71, W295_S160_k141_137_72, W295_S160_k141_137_73, W295_S160_k141_137_74, W295_S160_k141_103_193, W295_S160_k141_90_116, W295_S160_k141_103_62, W295_S160_k141_103_64, W295_S160_k141_122_17, W295_S160_k141_122_18, W295_S160_k141_26_76, W295_S160_k141_26_77, W295_S160_k141_146_10, W295_S160_k141_146_11, W295_S160_k141_146_12, W295_S160_k141_102_107, W295_S160_k141_102_108, W295_S160_k141_102_109, W295_S160_k141_102_110, W295_S160_k141_125_108, W295_S160_k141_125_109, W295_S160_k141_125_110, W295_S160_k141_125_111, W295_S160_k141_26_78, W295_S160_k141_26_79, W295_S160_k141_26_80, W295_S160_k141_26_81, W295_S160_k141_52_4, W295_S160_k141_52_6, W295_S160_k141_52_7, W295_S160_k141_52_8, W295_S160_k141_8_50, W295_S160_k141_8_51, W295_S160_k141_120_208, W295_S160_k141_120_210, W295_S160_k141_52_13, W295_S160_k141_131_11, W295_S160_k141_131_12, W295_S160_k141_131_13, W295_S160_k141_8_405, W295_S160_k141_8_406, W295_S160_k141_8_407, W295_S160_k141_103_100, W295_S160_k141_125_85, W295_S160_k141_8_629, W295_S160_k141_103_318, W295_S160_k141_89_21, W295_S160_k141_103_174, W295_S160_k141_103_69, W295_S160_k141_103_71, W295_S160_k141_125_36, W295_S160_k141_8_490, W295_S160_k141_89_32, W295_S160_k141_8_182, W295_S160_k141_102_93, W295_S160_k141_6_1, W295_S160_k141_98_99, W295_S160_k141_8_48, W295_S160_k141_52_209, W295_S160_k141_124_44, W295_S160_k141_124_45, W295_S160_k141_124_46, W295_S160_k141_120_65, W295_S160_k141_8_507, W295_S160_k141_52_210, W295_S160_k141_137_67, W295_S160_k141_8_268, W295_S160_k141_103_176, W295_S160_k141_103_177, W295_S160_k141_103_178, W295_S160_k141_8_155, W295_S160_k141_8_156, W295_S160_k141_8_157, W295_S160_k141_125_94, W295_S160_k141_120_100, W295_S160_k141_137_68, W295_S160_k141_98_10, W295_S160_k141_98_11, W295_S160_k141_98_9, W295_S160_k141_102_101, W295_S160_k141_8_290, W295_S160_k141_8_399, W295_S160_k141_8_398, W295_S160_k141_8_400, W295_S160_k141_102_13, W295_S160_k141_8_679, W295_S160_k141_8_681, W295_S160_k141_8_680, W295_S160_k141_8_682, W295_S160_k141_8_419, W295_S160_k141_8_420, W295_S160_k141_8_421, W295_S160_k141_98_18, W295_S160_k141_52_45, W295_S160_k141_102_88, W295_S160_k141_102_89, W295_S160_k141_102_90, W295_S160_k141_102_99, W295_S160_k141_8_668, W295_S160_k141_8_669, W295_S160_k141_102_36, W295_S160_k141_8_685, W295_S160_k141_126_10, W295_S160_k141_126_11, W295_S160_k141_126_8, W295_S160_k141_126_9, W295_S160_k141_38_37, W295_S160_k141_124_49, W295_S160_k141_124_50, W295_S160_k141_124_51, W295_S160_k141_26_93, W295_S160_k141_26_94, W295_S160_k141_26_95, W295_S160_k141_122_38, W295_S160_k141_139_33, W295_S160_k141_103_109, W295_S160_k141_89_245, W295_S160_k141_103_4, W295_S160_k141_8_128, W295_S160_k141_120_7, W295_S160_k141_120_8, W295_S160_k141_89_324, W295_S160_k141_102_41, W295_S160_k141_26_106